Methane metabolism in Lacticaseibacillus rhamnosus
Subsystem of Lactobacillus rhamnosus DSM 14870 (Tjmoutinho/Lactobacillus), a genome-scale metabolic model of Lacticaseibacillus rhamnosus. It holds 3 reactions and 8 genes.
The model file names no subsystems; reactions are grouped by the subsystem or pathway that their identifiers have in BiGG, VMH, KEGG or MetaCyc, so a group may be only a fragment of its pathway.

- ATP + D-fructose-6-phosphate <=> ADP + H+ + D-fructose-1,6-bisphosphate in the cytosol. ATP:D-fructose-6-phosphate 1-phosphotransferase (EC 2.7.1.11), encoded by 1380361_._3_._peg_._99 or 1380361_._3_._peg_._2929.
- H2O + D-fructose-1,6-bisphosphate => Phosphate + D-fructose-6-phosphate in the cytosol. D-Fructose-1,6-bisphosphate 1-phosphohydrolase (EC 3.1.3.11), encoded by 1380361_._3_._peg_._774 or 1380361_._3_._peg_._2930.
- D-fructose-1,6-bisphosphate <=> Glycerone-phosphate + Glyceraldehyde3-phosphate in the cytosol. D-fructose-1,6-bisphosphate D-glyceraldehyde-3-phosphate-lyase (glycerone-phosphate-forming) (EC 4.1.2.13), encoded by 1380361_._3_._peg_._1999 or 1380361_._3_._peg_._2214 or 1380361_._3_._peg_._2245 or 1380361_._3_._peg_._2306.

Genes: 1380361_._3_._peg_._99, 1380361_._3_._peg_._2929, 1380361_._3_._peg_._774, 1380361_._3_._peg_._2930, 1380361_._3_._peg_._1999, 1380361_._3_._peg_._2214, 1380361_._3_._peg_._2245, 1380361_._3_._peg_._2306